Histidine metabolism in Lacticaseibacillus paracasei subsp. tolerans Lpl7
Subsystem of Lactobacillus paracasei subsp. tolerans Lpl7 (Tjmoutinho/Lactobacillus), a genome-scale metabolic model of Lacticaseibacillus paracasei subsp. tolerans Lpl7. It holds 15 reactions and 15 genes.
The model file names no subsystems; reactions are grouped by the subsystem or pathway that their identifiers have in BiGG, VMH, KEGG or MetaCyc, so a group may be only a fragment of its pathway.

1. 5-Amino-2-oxopentanoate:2-oxoglutarate aminotransferase (rxn02320_c), EC 2.6.1.9
   2-Oxoglutarate + L-histidinol-phosphate <-> L-Glutamate + imidazole acetol-phosphate  (cytosol)
   Genes: 1256230_._3_._peg_._130 or 1256230_._3_._peg_._140

2. N-Formyl-L-glutamate amidohydrolase (rxn00375_c), EC 3.5.1.68
   H2O + N-Formyl-L-glutamate <-> L-Glutamate + Formate  (cytosol)
   Genes: 1256230_._3_._peg_._262

3. N-Formimino-L-glutamate formiminohydrolase (rxn01639_c), EC 3.5.3.8
   L-Glutamate + Formamide -> H2O + N-Formimino-L-glutamate  (cytosol)
   Genes: 1256230_._3_._peg_._462

4. 5-Formiminotetrahydrofolate:L-glutamate N-formiminotransferase (rxn01641_c), EC 2.1.2.5
   L-Glutamate + 5-Formiminotetrahydrofolate <-> Tetrahydrofolate + N-Formimino-L-glutamate  (cytosol)
   Genes: 1256230_._3_._peg_._341

5. N-Formyl-L-aspartate amidohydrolase (rxn00376_c), EC 3.5.1.15, 3.5.1.8
   H2O + N-Formyl-L-aspartate <-> L-Aspartate + Formate  (cytosol)
   Genes: 1256230_._3_._peg_._1992

6. 1-(5-phospho-D-ribosyl)-ATP:diphosphate phospho-alpha-D-ribosyl-transferase (rxn00789_c), EC 2.4.2.17
   ATP + PRPP -> PPi + H+ + Phosphoribosyl-ATP  (cytosol)
   Genes: 1256230_._3_._peg_._139

7. Phosphoribosyl-ATP pyrophosphohydrolase (rxn02834_c), EC 3.6.1.31
   H2O + Phosphoribosyl-ATP -> PPi + 2 H+ + Phosphoribosyl-AMP  (cytosol)
   Genes: 1256230_._3_._peg_._131 and 1256230_._3_._peg_._132

8. 1-(5-phospho-D-ribosyl)-AMP 1,6-hydrolase (rxn02835_c), EC 3.5.4.19
   H2O + Phosphoribosyl-AMP <-> phosphoribosylformiminoaicar-phosphate  (cytosol)
   Genes: 1256230_._3_._peg_._131 and 1256230_._3_._peg_._132

9. N-(5'-Phospho-D-ribosylformimino)-5-amino-1- (5''-phospho-D-ribosyl)-4-imidazolecarboxamide ketol-isomerase (rxn03175_c), EC 5.3.1.16
   H+ + phosphoribosylformiminoaicar-phosphate <-> phosphoribulosylformimino-AICAR-phosphate  (cytosol)
   Genes: 1256230_._3_._peg_._134

10. Imidazole-glycerol-3-phosphate synthase (rxn03135_c), EC 2.4.2.-, 4.1.3.-, 4.3.2.10
   L-Glutamine + phosphoribulosylformimino-AICAR-phosphate -> L-Glutamate + 2 H+ + D-erythro-imidazol-glycerol-phosphate + AICAR  (cytosol)
   Genes: 1256230_._3_._peg_._133

11. D-erythro-1-(Imidazol-4-yl)glycerol 3-phosphate hydro-lyase (rxn02473_c), EC 4.2.1.19
   D-erythro-imidazol-glycerol-phosphate -> H2O + imidazole acetol-phosphate  (cytosol)
   Genes: 1256230_._3_._peg_._136

12. L-Histidinol-phosphate phosphohydrolase (rxn02160_c), EC 3.1.3.15
   H2O + L-histidinol-phosphate -> Phosphate + L-Histidinol  (cytosol)
   Genes: 1256230_._3_._peg_._595

13. L-Histidinol:NAD+ oxidoreductase (rxn02159_c), EC 1.1.1.23
   NAD + L-Histidinol <-> NADH + H+ + L-Histidinal  (cytosol)
   Genes: 1256230_._3_._peg_._137 or 1256230_._3_._peg_._137

14. L-Histidinal:NAD+ oxidoreductase (rxn00863_c), EC 1.1.1.23
   H2O + NAD + L-Histidinal -> NADH + 2 H+ + L-Histidine  (cytosol)
   Genes: 1256230_._3_._peg_._137 or 1256230_._3_._peg_._137

15. beta-Alanyl-N(pai)-methyl-L-histidine hydrolase (rxn02353_c), EC 3.4.13.20, 3.4.13.5
   H2O + Anserine <-> beta-Alanine + 1-Methylhistidine  (cytosol)
   Genes: 1256230_._3_._peg_._1578